# Exopolysaccharide biosynthesis - Streptococcus pyogenes A20 (serotype M1)
KEGG pathway spya00543
Organism: Streptococcus pyogenes A20 (serotype M1) (Prokaryotes > Bacteria > Bacilli > Streptococcus)
Projected from a reference pathway through KEGG orthologs, so not all of it need apply to this organism.
Class: Metabolism > Glycan biosynthesis and metabolism

Extracellular polysaccharides or exopolysaccharides (EPS) are diverse macromolecules synthesized by microorganisms and secreted into the surrounding environment. Major parts of biofilms for bacterial communities are formed by exopolysaccharides, such as colonic acid, alginate, Psl polysaccharide, poly-N-acetyl-glucosamine and vibrio polysaccharide. Other examples of EPSs include amylovoran and stewartan in plant-pathogenic bacteria, as well as industrially used xanthan.

Genes:
- rgpG2 (A20_0286): glycosyl transferase 4 family protein [K02851; EC 2.7.8.33, 2.7.8.35]
- cysE (A20_1706c): serine O-acetyltransferase [K00640; EC 2.3.1.30]
